Path2Models BMID000000140889: Tropane, piperidine and pyridine alkaloid biosynthesis
Organism: Bacillus tusciae (strain DSM 2912 / NBRC 15312 / T2)
2 reactions and 2 genes.
The model assigns no subsystems; reactions are grouped by the KEGG pathway of their KEGG reaction, so a group may be only a fragment of its pathway. Arrows are two-way because the pipeline did not curate directions.

1. L-Phenylalanine:2-oxoglutarate aminotransferase, EC 2.6.1.1, 2.6.1.24, 2.6.1.42, 2.6.1.5, 2.6.1.57, 2.6.1.58, 2.6.1.60, 2.6.1.7, 2.6.1.9
   2-oxoglutarate + L-phenylalanine ⇌ keto-phenylpyruvate + L-glutamate  (intracellular)
   Genes: Btus_0593 or Btus_3284
   KEGG R00694

2. L-phenylalanine:pyruvate aminotransferase, EC 2.6.1.58
   pyruvate + L-phenylalanine ⇌ keto-phenylpyruvate + L-alanine zwitterion  (intracellular)
   Genes: Btus_0593 or Btus_3284
   KEGG R00692

Genes: Btus_0593, Btus_3284